iECUMN_1333 (pascalaldo/bigg_models_data): Alanine and Aspartate Metabolism
Organism: an organism or community that the file does not name
10 reactions and 13 genes.

- L-Alanine <=> D-Alanine in the cytosol. alanine racemase (EC 5.1.1.1), encoded by ECUMN_1479 or ECUMN_4587.
- D-Alanine + H2O + FAD => FADH2 + Ammonium + Pyruvate in the cytosol. D-Amino acid dehydrogenase (EC 1.4.99.1), encoded by ECUMN_1478.
- 2-Oxoglutarate + L-Alanine <=> L-Glutamate + Pyruvate in the cytosol. L-alanine transaminase (EC 2.6.1.2), encoded by ECUMN_2629 or ECUMN_2709.
- 2-Oxoglutarate + L-Aspartate <=> Oxaloacetate + L-Glutamate in the cytosol. aspartate transaminase (EC 2.6.1.1), encoded by ECUMN_1122.
- L-Asparagine + H2O => L-Aspartate + Ammonium in the periplasm. L-asparaginase (EC 3.5.1.1, 3.5.1.38, 3.5.5.4), encoded by ECUMN_3312.
- 3-Methyl-2-oxobutanoate + L-Alanine => Pyruvate + L-Valine in the cytosol. Valine pyruvate aminotransferase, encoded by ECUMN_4085.
- H2O + L-Asparagine => Ammonium + L-Aspartate in the cytosol. L-asparaginase (EC 3.5.1.1, 3.5.1.38, 3.5.5.4), encoded by ECUMN_2056 or ECUMN_1016.
- H2O + L-Glutamine + L-Aspartate + ATP => AMP + Diphosphate + L-Glutamate + L-Asparagine + H+ in the cytosol. asparagine synthase (glutamine-hydrolysing) (EC 6.3.5.4), encoded by ECUMN_0759.
- L-Aspartate + Ammonium + ATP => L-Asparagine + Diphosphate + H+ + AMP in the cytosol. asparagine synthetase (EC 6.3.1.1, 6.3.5.4), encoded by ECUMN_4274.
- L-Aspartate => Ammonium + Fumarate in the cytosol. L-aspartase (EC 4.3.1.1), encoded by ECUMN_4674.

Genes: ECUMN_1479, ECUMN_4587, ECUMN_2629, ECUMN_2709, ECUMN_2056, ECUMN_1016, ECUMN_3312, ECUMN_0759, ECUMN_4274, ECUMN_4674, ECUMN_1122, ECUMN_1478, ECUMN_4085